Organism: Prevotella nanceiensis DSM 19126 = JCM 15639
Category: Metabolite Pathway / Metabolic
Propagated by homology from SMP0000906

## Summary
The synthesis of amino sugars and nucleotide sugars starts with the phosphorylation of N-Acetylmuramic acid (MurNac) through its transport from the periplasmic space to the cytoplasm. Once in the cytoplasm, MurNac and water undergo a reversible reaction through a N-acetylmuramic acid 6-phosphate etherase, producing a D-lactic acid and N-Acetyl-D-Glucosamine 6-phosphate. This latter compound can also be introduced into the cytoplasm through a phosphorylating PTS permase in the inner membrane that allows for the transport of N-Acetyl-D-glucosamine from the periplasmic space. N-Acetyl-D-Glucosamine 6-phosphate can also be obtained from chitin dependent reactions. Chitin is hydrated through a bifunctional chitinase to produce chitobiose. This in turn gets hydrated by a beta-hexosaminidase to produce N-acetyl-D-glucosamine. The latter undergoes an atp dependent phosphorylation leading to the production of N-Acetyl-D-Glucosamine 6-phosphate. N-Acetyl-D-Glucosamine 6-phosphate is then be deacetylated in order to produce Glucosamine 6-phosphate through a N-acetylglucosamine-6-phosphate deacetylase. This compound can either be isomerized or deaminated into Beta-D-fructofuranose 6-phosphate through a glucosamine-fructose-6-phosphate aminotransferase and a glucosamine-6-phosphate deaminase respectively. Glucosamine 6-phosphate undergoes a reversible reaction to glucosamine 1 phosphate through a phosphoglucosamine mutase. This compound is then acetylated through a bifunctional protein glmU to produce a N-Acetyl glucosamine 1-phosphate. N-Acetyl glucosamine 1-phosphate enters the nucleotide sugar synthesis by reacting with UTP and hydrogen ion through a bifunctional protein glmU releasing pyrophosphate and a Uridine diphosphate-N-acetylglucosamine.This compound can either be isomerized into a UDP-N-acetyl-D-mannosamine or undergo a reaction with phosphoenolpyruvic acid through UDP-N-acetylglucosamine 1-carboxyvinyltransferase releasing a phosphate and a UDP-N-Acetyl-alpha-D-glucosamine-enolpyruvate. UDP-N-acetyl-D-mannosamine undergoes a NAD dependent dehydrogenation through a UDP-N-acetyl-D-mannosamine dehydrogenase, releasing NADH, a hydrogen ion and a UDP-N-Acetyl-alpha-D-mannosaminuronate, This compound is then used in the production of enterobacterial common antigens. UDP-N-Acetyl-alpha-D-glucosamine-enolpyruvate is reduced through a NADPH dependent UDP-N-acetylenolpyruvoylglucosamine reductase, releasing a NADP and a UDP-N-acetyl-alpha-D-muramate. This compound is involved in the D-glutamine and D-glutamate metabolism.

Pathway: Amino Sugar and Nucleotide Sugar Metabolism II (SMP0437589)